model_Tgondii (BioSystemsUM/merlinv4_paper): Ascorbate and aldarate metabolism
Organism: Toxoplasma gondii ME49
8 reactions and 5 genes.

reaction | equation | compartment | EC | gene rule | PMID
UTP + D-Glucuronate 1-phosphate <=> Diphosphate + UDP-glucuronate | UTP + D-Glucuronate 1-phosphate ⇌ Diphosphate + UDP-glucuronate | inside | 2.7.7.64, 2.7.7.44 | TGME49_218200 | -
L-Gulono-1,4-lactone + Oxygen <=> L-xylo-Hexulonolactone + Hydrogen peroxide | Oxygen + L-Gulono-1,4-lactone ⇌ L-xylo-Hexulonolactone + Hydrogen peroxide | inside | 1.1.3.8 | TGME49_205740 | -
Ascorbate <=> L-xylo-Hexulonolactone | Ascorbate ⇌ L-xylo-Hexulonolactone | inside | 1.1.3.8 | TGME49_205740 | -
2,5-Dioxopentanoate + NADP+ + H2O <=> 2-Oxoglutarate + NADPH + H+ | H2O + 2,5-Dioxopentanoate + NADP+ ⇌ H+ + NADPH + 2-Oxoglutarate | inside | 1.2.1.26, 1.2.1.3 | TGME49_264000 or TGME49_288450 | -
D-Glucuronolactone + NAD+ + 2 H2O <=> D-Glucarate + NADH + H+ | D-Glucuronolactone + 2 H2O + NAD+ ⇌ H+ + NADH + D-Glucarate | inside | 1.2.1.3 | TGME49_288450 or TGME49_264000 | -
Ascorbate + 2 Ferricytochrome c <=> Dehydroascorbate + 2 Ferrocytochrome c + 2 H+ | 2 Ferricytochrome c + Ascorbate ⇌ 2 H+ + 2 Ferrocytochrome c + Dehydroascorbate | inside | 1.3.2.3 | - | -
2 Monodehydroascorbate <=> Dehydroascorbate + Ascorbate | 2 Monodehydroascorbate ⇌ Ascorbate + Dehydroascorbate | inside | 1.11.1.11 | - | -
NAD+ + 2 Ascorbate <=> NADH + 2 Monodehydroascorbate + H+ | NAD+ + 2 Ascorbate ⇌ H+ + NADH + 2 Monodehydroascorbate | inside | 1.6.5.4 | TGME49_255890 | -